One subsystem of AGORA2 Fusobacterium gonidiaformans ATCC 25563, a genome-scale metabolic model of Fusobacterium gonidiaformans ATCC 25563, version 2.01: 6 reactions and 5 genes.

1. Erythrose 4-phosphate dehydrogenase, EC 1.2.1.72
   D-Erythrose 4-phosphate + H2O + NAD+ <-> 4-Phospho-D-erythronate + 2 H+ + NADH  (cytosol)
   Genes: 469615.3.109.peg

2. NAD-dependent threonine 4-phosphate dehydrogenase, EC 1.1.1.262
   NAD+ + O-Phospho-4-hydroxy-L-threonine <-> 2-Amino-3-oxo-4-phosphonooxybutyrate + H+ + NADH  (cytosol)
   Genes: 469615.3.116_8.peg

3. Pyridoxine biosynthesis glutamine amidotransferase, EC 2.4.2.-
   Glyceraldehyde 3-phosphate + L-glutamine + D-ribulose 5-phosphate(2-) -> L-glutamate + 3 H2O + H+ + phosphate + Pyridoxal 5-phosphate  (cytosol)
   Genes: 469615.3.peg.1604

4. Pyridoxamine Kinase, EC 2.7.1.35
   ATP + Pyridoxamine -> ADP + H+ + Pyridoxamine 5-phosphate  (cytosol)
   Genes: 469615.3.peg.1575

5. Pyridoxal Kinase, EC 2.7.1.35
   ATP + Pyridoxal -> ADP + H+ + Pyridoxal 5-phosphate  (cytosol)
   Genes: 469615.3.1575_11.peg

6. Pyridoxine Kinase, EC 2.7.1.35
   ATP + Pyridoxine -> ADP + H+ + Pyridoxine 5-phosphate  (cytosol)
   Genes: 469615.3.peg.1575

Subsystem: Vitamin B6 metabolism